One subsystem of JX_bin_39_pep (JianfengLiu1/Biohydrogen_GEMs_iMeta), a genome-scale metabolic model of an organism or community that the file does not name: 30 reactions.
The model file names no subsystems; reactions are grouped by the subsystem or pathway that their identifiers have in BiGG, VMH, KEGG or MetaCyc, so a group may be only a fragment of its pathway.

reaction | equation | compartment | EC | gene rule | PMID
CO2 transport via diffusion (extracellular to periplasm) | CO2 [extracellular space] <-> CO2 [periplasm] | several | - | none (spontaneous) | -
H2O transport via diffusion (extracellular to periplasm) | H2O [extracellular space] <-> H2O [periplasm] | several | - | none (spontaneous) | -
Ammonia transport via diffusion (extracellular to periplasm) | Ammonium [extracellular space] <-> Ammonium [periplasm] | several | - | none (spontaneous) | -
Boundary reactions, extracellular space, both ways: L-alanine-D-glutamate-meso-2,6-diaminoheptanedioate; L-alanine-D-glutamate-meso-2,6-diaminoheptanedioate-D-alanine; 4-Aminobutanoate; N-Acetyl-D-glucosamine(anhydrous)N-Acetylmuramic acid; Cadmium; Choline; L-Carnitine; Copper; Hydrogen cyanide; D-Alanine; 1,5-Diaminopentane; L-Glutamine; Glycine betaine; Glycerol; Hexanoate (n-C6:0); L-Lysine; L-Methionine; Magnesium; Manganese; Phosphate; (R)-Pantothenate; L-Proline; Putrescine; Sulfite; Sulfate; Thiocyanate; Tetrathionate.

Subsystem: Transport, Outer Membrane Porin